One subsystem of filtered-Reactions.tbl (DriesClose/Validation-PaRMMoSaHN), a genome-scale metabolic model of an organism or community that the file does not name: 7 reactions and 5 genes.

1. Acetyl-CoA:acetyl-CoA C-acetyltransferase, EC 2.3.1.16, 2.3.1.9
   2 Acetyl-CoA <-> CoA + Acetoacetyl-CoA  (cytosol)
   Genes: KDHFCO_04870
   KEGG R00238; MetaNetX MNXR95194

2. acetyl-CoA:acetoacetyl-CoA C-acetyltransferase (thioester-hydrolysing, carboxymethyl-forming), EC 2.3.3.10, 4.1.3.5
   H2O + Acetyl-CoA + Acetoacetyl-CoA -> H+ + CoA + HMG-CoA  (cytosol)
   Genes: KDHFCO_04865
   KEGG R01978; MetaNetX MNXR107257

3. (R)-Mevalonate:NADP+ oxidoreductase (CoA acylating), EC 1.1.1.34
   2 H+ + 2 NADPH + HMG-CoA -> 2 NADP + CoA + Mevalonic acid  (cytosol)
   Genes: KDHFCO_04875
   KEGG R02082; MetaNetX MNXR107304

4. ATP:(R)-mevalonate 5-phosphotransferase, EC 2.7.1.36
   ATP + Mevalonic acid -> H+ + ADP + 5-phosphomevalonate  (cytosol)
   Genes: KDHFCO_02220
   KEGG R02245; MetaNetX MNXR101495

5. Isopentenyl-diphosphate delta3-delta2-isomerase, EC 5.3.3.2
   Isopentenyldiphosphate <-> DMAPP  (cytosol)
   Genes: KDHFCO_02235
   KEGG R01123; MetaNetX MNXR100796

6. butanoyl-CoA:acetyl-CoA C-butanoyltransferase, EC 2.3.1.9, 2.3.1.16
   Acetyl-CoA + Butyryl-CoA <-> CoA + 3-Oxohexanoyl-CoA  (cytosol)
   Genes: KDHFCO_04870
   KEGG R01177; MetaNetX MNXR95196

7. Isopentenyl phosphate isomerase, EC 5.3.3.2
   Isopentenyl phosphate <-> DMAP  (cytosol)
   Genes: KDHFCO_02235

Genes: KDHFCO_04870, KDHFCO_02235, KDHFCO_04865, KDHFCO_04875, KDHFCO_02220

Subsystem: mevalonate pathway II (archaea)